Synthesis and degradation of ketone bodies in Frankia alni (strain ACN14a)
Subsystem of Path2Models BMID000000141887, a genome-scale metabolic model of Frankia alni (strain ACN14a). It holds 2 reactions and 9 genes.
The model assigns no subsystems; reactions are grouped by the KEGG pathway of their KEGG reaction, so a group may be only a fragment of its pathway. Arrows are two-way because the pipeline did not curate directions.

- acetoacetate + succinyl-CoA(5-) <-> acetoacetyl-CoA(4-) + succinate(2-) in the intracellular. succinyl-CoA:acetoacetate CoA-transferase (EC 2.8.3.5), encoded by FRAAL2504 or FRAAL2505 or FRAAL3148 or FRAAL3149.
- CoA + acetoacetyl-CoA(4-) <-> 2 acetyl-CoA(4-) in the intracellular. Acetyl-CoA:acetyl-CoA C-acetyltransferase (EC 2.3.1.16, 2.3.1.9), encoded by FRAAL2514 or FRAAL2618 or FRAAL4765 or FRAAL5910 or FRAAL6774.

Genes: FRAAL2514, FRAAL2618, FRAAL4765, FRAAL5910, FRAAL6774, FRAAL2504, FRAAL2505, FRAAL3148, FRAAL3149